E. coli iJR904 (bioasp/meneco-pp): Alternate Carbon Metabolism
Organism: an organism or community that the file does not name
131 reactions.
The model file names no subsystems; reactions are grouped by the subsystem or pathway that their identifiers have in BiGG, VMH, KEGG or MetaCyc, so a group may be only a fragment of its pathway.

1. 2-dehydro-D-gluconate reductase (NADH)
   2-Dehydro-D-gluconate + H+ + Nicotinamide adenine dinucleotide - reduced -> D-Gluconate + Nicotinamide adenine dinucleotide  (cytosol)

2. 5-dehydro-D-gluconate reductase, EC 1.1.1, 1.1.1.69
   5-Dehydro-D-gluconate + H+ + Nicotinamide adenine dinucleotide phosphate - reduced <-> Nicotinamide adenine dinucleotide phosphate + D-Gluconate  (cytosol)

3. 2-dehydro-D-gluconate reductase (NADPH), EC 1.1.1.215
   2-Dehydro-D-gluconate + H+ + Nicotinamide adenine dinucleotide phosphate - reduced -> Nicotinamide adenine dinucleotide phosphate + D-Gluconate  (cytosol)

4. 2-dehydro-L-gulonate reductase (NADH)
   2-Dehydro-L-gulonate + H+ + Nicotinamide adenine dinucleotide - reduced -> idon-L + Nicotinamide adenine dinucleotide  (cytosol)

5. L-idonate 5-dehydrogenase, EC 1.1.1.264, 1.1.1.366
   5-Dehydro-D-gluconate + H+ + Nicotinamide adenine dinucleotide - reduced <-> idon-L + Nicotinamide adenine dinucleotide  (cytosol)

6. 3-(3-hydroxy-phenyl)propionate hydroxylase, EC 1.14.13.127
   3-(3-hydroxy-phenyl)propionate + H+ + Nicotinamide adenine dinucleotide - reduced + O2 -> H2O + Nicotinamide adenine dinucleotide + 3-(2,3-Dihydroxyphenyl)propanoate  (cytosol)

7. 2,3-dihydroxypheylpropionate 1,2-dioxygenase, EC 1.13.11.16
   3-(2,3-Dihydroxyphenyl)propanoate + O2 -> 2-Hydroxy-6-oxonona-2,4-diene-1,9-dioate + H+  (cytosol)

8. 2-hydroxy-6-ketonona-2,4-dienedioic acid hydrolase, EC 3.7.1.14
   H2O + 2-Hydroxy-6-oxonona-2,4-diene-1,9-dioate -> Succinate + H+ + 2-Oxopent-4-enoate  (cytosol)

9. 2-oxopent-4-enoate hydratase, EC 4.2.1.80
   H2O + 2-Oxopent-4-enoate -> 4-Hydroxy-2-oxopentanoate  (cytosol)

10. Methylisocitrate lyase, EC 4.1.3.30
   Methylisocitrate <-> Pyruvate + Succinate  (cytosol)

11. 2-dehydro-3-deoxy-6-phosphogalactonate aldolase, EC 4.1.2.21, 4.1.2.55
   2-Dehydro-3-deoxy-D-galactonate 6-phosphate <-> Pyruvate + Glyceraldehyde 3-phosphate  (cytosol)

12. Tagatose-bisphosphate aldolase, EC 4.1.2.40
   tagdp-D <-> Glyceraldehyde 3-phosphate + Dihydroxyacetone phosphate  (cytosol)

13. Glycerol-3-phosphate dehydrogenase (NADP), EC 1.1.1.94
   Glycerol 3-phosphate + Nicotinamide adenine dinucleotide phosphate <-> H+ + Nicotinamide adenine dinucleotide phosphate - reduced + Dihydroxyacetone phosphate  (cytosol)

14. Rhamnulose-1-phosphate aldolase, EC 4.1.2.19
   L-Rhamnulose 1-phosphate <-> lald-L + Dihydroxyacetone phosphate  (cytosol)

15. Lacaldehyde reductase (S-propane-1,2-diol forming), EC 1.1.1.77
   H+ + lald-L + Nicotinamide adenine dinucleotide - reduced <-> (S)-Propane-1,2-diol + Nicotinamide adenine dinucleotide  (cytosol)

16. Propanoyl-CoA: succinate CoA-transferase, EC 2.8.3.1
   Propanoyl-CoA + Succinate -> Succinyl-CoA + Propionate (n-C3:0)  (cytosol)

17. Acetate-CoA ligase (ADP-forming), EC 6.2.1.13
   ATP C10H12N5O13P3 + Coenzyme A + Propionate (n-C3:0) -> ADP C10H12N5O10P2 + Propanoyl-CoA + Phosphate  (cytosol)

18. Phosphate acetyltransferase, EC 2.3.1.222, 2.3.1.8
   Phosphate + Propanoyl-CoA -> Propanoyl phosphate + Coenzyme A  (cytosol)

19. Propionate kinase, EC 2.7.2.15
   ADP C10H12N5O10P2 + Propanoyl phosphate <-> ATP C10H12N5O13P3 + Propionate (n-C3:0)  (cytosol)

20. Methylmalonyl-CoA mutase, EC 5.4.99.2
   Succinyl-CoA -> (R)-Methylmalonyl-CoA  (cytosol)

21. Methylmalonyl-CoA epimerase, EC 5.1.99.1
   (R)-Methylmalonyl-CoA <-> (S)-Methylmalonyl-CoA  (cytosol)

22. Methylmalonyl-CoA decarboxylase, EC 4.1.1.41, 4.1.1.9
   H+ + (S)-Methylmalonyl-CoA -> CO2 + Propanoyl-CoA  (cytosol)

23. Arabinose-5-phosphate isomerase, EC 5.3.1.13
   ru5p-D <-> D-Arabinose 5-phosphate  (cytosol)

24. Alpha-amylase
   1,4-alpha-D-glucan -> Maltohexaose  (cytosol)

25. Amylomaltase (maltohexaose), EC 2.4.1.25
   Maltose C12H22O11 + Maltohexaose -> glc-D + Maltoheptaose  (cytosol)

26. Xylose isomerase, EC 5.3.1.5
   glc-D <-> D-Fructose  (cytosol)

27. Hexokinase (D-fructose:ATP), EC 2.7.1.1, 2.7.1.4
   ATP C10H12N5O13P3 + D-Fructose -> ADP C10H12N5O10P2 + H+ + D-Fructose 6-phosphate  (cytosol)

28. Allulose 6-phosphate epimerase, EC 5.1.3, 5.1.3.-
   Allulose 6-phosphate <-> D-Fructose 6-phosphate  (cytosol)

29. D-fructose 6-phosphate phosphatase
   D-Fructose 6-phosphate + H2O -> Phosphate + D-Fructose  (cytosol)

30. Mannose-6-phosphate isomerase, EC 5.3.1.8
   D-Mannose 6-phosphate <-> D-Fructose 6-phosphate  (cytosol)

31. Sorbitol-6-phosphate dehydrogenase, EC 1.1.1.140
   Nicotinamide adenine dinucleotide + D-Sorbitol 6-phosphate <-> H+ + D-Fructose 6-phosphate + Nicotinamide adenine dinucleotide - reduced  (cytosol)

32. Maltodextrin phosphorylase (maltoheptaose), EC 2.4.1.1
   Maltoheptaose + Phosphate <-> Maltohexaose + D-Glucose 1-phosphate  (cytosol)

33. Maltodextrin phosphorylase (maltopentaose), EC 2.4.1.1
   Maltopentaose + Phosphate <-> D-Glucose 1-phosphate + Maltotetraose  (cytosol)

34. Maltodextrin phosphorylase (maltohexaose), EC 2.4.1.1
   Maltohexaose + Phosphate <-> D-Glucose 1-phosphate + Maltopentaose  (cytosol)

35. Phosphoglucomutase, EC 5.4.2.2, 5.4.2.5, 5.4.2.8
   D-Glucose 1-phosphate <-> D-Glucose 6-phosphate  (cytosol)

36. Amylomaltase (maltopentaose), EC 2.4.1.25
   Maltose C12H22O11 + Maltopentaose -> Maltohexaose + glc-D  (cytosol)

37. Maltodextrin glucosidase (maltohexaose), EC 3.2.1.20
   H2O + Maltohexaose -> glc-D + Maltopentaose  (cytosol)

38. Amylomaltase (maltotetraose), EC 2.4.1.25
   Maltose C12H22O11 + Maltotetraose -> glc-D + Maltopentaose  (cytosol)

39. Maltodextrin glucosidase (maltotetraose)
   H2O + Maltotetraose -> Maltotriose C18H32O16 + glc-D  (cytosol)

40. Maltodextrin glucosidase (maltotriose), EC 3.2.1.20
   H2O + Maltotriose C18H32O16 -> glc-D + Maltose C12H22O11  (cytosol)

41. Maltose O-acetyltransferase, EC 2.3.1.79
   Acetyl-CoA + Maltose C12H22O11 <-> Acetyl-maltose + Coenzyme A  (cytosol)

42. Alpha-amylase (periplasm)
   1,4-alpha-D-glucan -> Maltohexaose  (periplasm)

43. Arbutin 6-phosphate glucohydrolase, EC 3.2.1.86
   Arbutin 6-phosphate + H2O -> D-Glucose 6-phosphate + Hydroquinone  (cytosol)

44. Acetyl-CoA:acetoacetyl-CoA transferase, EC 2.8.3.8, 2.8.3.9
   Acetoacetate + Acetyl-CoA -> Acetate + Acetoacetyl-CoA  (cytosol)

45. N-acetyl-D-glucosamine 1-phosphatase (periplasm), EC 3.1.3.10
   N-Acetyl-D-glucosamine 1-phosphate + H2O -> Phosphate + N-Acetyl-D-glucosamine  (periplasm)

46. N-acetylmuramate 6-phosphate hydrolase, EC 4.2.1.126
   N-acetylmuramate 6-phosphate + H2O -> lac-D + N-Acetyl-D-glucosamine 6-phosphate  (cytosol)

47. N-acetylglucosamine-6-phosphate deacetylase, EC 3.5.1.25
   N-Acetyl-D-glucosamine 6-phosphate + H2O -> Acetate + D-Glucosamine 6-phosphate  (cytosol)

48. Glucosamine-6-phosphate deaminase, EC 3.5.99.6
   D-Glucosamine 6-phosphate + H2O -> Ammonium + D-Fructose 6-phosphate  (cytosol)

49. N-acetylmannosamine 6-phosphate epimerase, EC 5.1.3.9
   N-Acetyl-D-mannosamine 6-phosphate <-> N-Acetyl-D-glucosamine 6-phosphate  (cytosol)

50. N-Acetylneuraminate lyase, EC 4.1.3.3
   N-Acetylneuraminate -> Pyruvate + N-Acetyl-D-mannosamine  (cytosol)

51. N-acetyl-D-mannosamine kinase, EC 2.7.1.60
   N-Acetyl-D-mannosamine + ATP C10H12N5O13P3 -> ADP C10H12N5O10P2 + H+ + N-Acetyl-D-mannosamine 6-phosphate  (cytosol)

52. Adenosine hydrolase, EC 3.2.2.1, 3.2.2.7, 3.2.2.8
   Adenosine + H2O -> rib-D + Adenine  (cytosol)

53. Ribokinase, EC 2.7.1.15
   ATP C10H12N5O13P3 + rib-D -> ADP C10H12N5O10P2 + H+ + Alpha-D-Ribose 5-phosphate  (cytosol)

54. Alcohol dehydrogenase (glycerol), EC 1.1.1.21, 1.1.1.72
   D-Glyceraldehyde + H+ + Nicotinamide adenine dinucleotide - reduced <-> Nicotinamide adenine dinucleotide + Glycerol  (cytosol)

55. Glycerol kinase, EC 2.7.1.30
   ATP C10H12N5O13P3 + Glycerol -> ADP C10H12N5O10P2 + H+ + Glycerol 3-phosphate  (cytosol)

56. Glycerol-3-phosphatase, EC 3.1.3.2, 3.1.3.21
   Glycerol 3-phosphate + H2O -> Phosphate + Glycerol  (cytosol)

57. Aldehyde dehydrogenase (propanal, NADP)
   H2O + Nicotinamide adenine dinucleotide phosphate + Propanal -> 2 H+ + Nicotinamide adenine dinucleotide phosphate - reduced + Propionate (n-C3:0)  (cytosol)

58. Allose kinase, EC 2.7.1.55
   all-D + ATP C10H12N5O13P3 -> ADP C10H12N5O10P2 + H+ + D-Allose 6-phosphate  (cytosol)

59. Allose 6-phosphate isomerase, EC 5.3.1.6
   D-Allose 6-phosphate <-> Allulose 6-phosphate  (cytosol)

60. Allantoate amidohydrolase, EC 3.5.3.9
   Allantoate + 2 H2O + 2 H+ -> (-)-Ureidoglycolate + CO2 + 2 Ammonium  (cytosol)

61. Ureidoglycolate dehydrogenase, EC 1.1.1.154, 1.1.1.350
   Nicotinamide adenine dinucleotide + (-)-Ureidoglycolate -> H+ + Oxalureate + Nicotinamide adenine dinucleotide - reduced  (cytosol)

62. L-arabinose isomerase, EC 5.3.1.4, 5.3.1.5
   arab-L <-> rbl-L  (cytosol)

63. L-ribulokinase (L-ribulose), EC 2.7.1.16
   ATP C10H12N5O13P3 + rbl-L -> ADP C10H12N5O10P2 + H+ + ru5p-L  (cytosol)

64. L-ascorbate 6-phosphate lactonase, EC 3.1.1, 3.1.1.-
   L-ascorbate-6-phosphate + H2O -> H+ + 3-keto-L-gulonate-6-phosphate  (cytosol)

65. 3-keto-L-gulonate 6-phosphate decarboxylase, EC 4.1.1.85
   3-keto-L-gulonate-6-phosphate + H+ -> CO2 + xu5p-L  (cytosol)

66. L-xylulose 5-phosphate 3-epimerase, EC 5.-.-.-, 5.1.3.22
   xu5p-L -> ru5p-L  (cytosol)

67. Acetyl-CoA:butyrate-CoA transferase, EC 2.8.3.8
   Acetyl-CoA + Butyrate (n-C4:0) -> Acetate + Butanoyl-CoA  (cytosol)

68. Cinnamate dioxygenase, EC 1.14.12.19
   Trans-Cinnamate + H+ + Nicotinamide adenine dinucleotide - reduced + O2 -> Nicotinamide adenine dinucleotide + Cis-3-(3-carboxyethenyl)-3,5-cyclohexadiene-1,2-diol  (cytosol)

69. 2,3-dihydroxycinnamate dehydrogenase, EC 1.3.1.87
   Cis-3-(3-carboxyethenyl)-3,5-cyclohexadiene-1,2-diol + Nicotinamide adenine dinucleotide -> H+ + 2,3-dihydroxicinnamic acid + Nicotinamide adenine dinucleotide - reduced  (cytosol)

70. 2,3-dihydroxycinnamate 1,2-dioxygenase, EC 1.13.11.16
   2,3-dihydroxicinnamic acid + O2 -> H+ + 2-hydroxy-6-ketononatrienedioate  (cytosol)

71. 2-hydroxy-6-ketononotrienedioate hydrolase, EC 3.7.1.14
   H2O + 2-hydroxy-6-ketononatrienedioate -> H+ + 2-Oxopent-4-enoate + Fumarate  (cytosol)

72. Cytidine hydrolase, EC 3.2.2.3, 3.2.2.8
   Cytidine + H2O -> Cytosine + rib-D  (cytosol)

73. 2,3-diaminopropionate amonnia lyase, EC 4.3.1.15
   2,3-diaminopropionate + H2O -> Pyruvate + 2 Ammonium  (cytosol)

74. 2-dehydro-3-deoxygluconokinase, EC 2.7.1.178, 2.7.1.45
   2-Dehydro-3-deoxy-D-gluconate + ATP C10H12N5O13P3 -> ADP C10H12N5O10P2 + 2-Dehydro-3-deoxy-D-gluconate 6-phosphate + H+  (cytosol)

75. Dihydroxyacetone phosphotransferase, EC 2.7.1.121
   Dihydroxyacetone + Phosphoenolpyruvate -> Pyruvate + Dihydroxyacetone phosphate  (cytosol)

76. 2,5-diketo-D-gluconate reductase (NADPH), EC 1.1.1, 1.1.1.215
   2,5-diketo-D-gluconate + H+ + Nicotinamide adenine dinucleotide phosphate - reduced -> 5-Dehydro-D-gluconate + Nicotinamide adenine dinucleotide phosphate  (cytosol)

77. 2,3 dioxo-L-gulonate reductase, EC 1.1.1.130
   2,3-Dioxo-L-gulonate + H+ + Nicotinamide adenine dinucleotide - reduced -> 3-Dehydro-L-gulonate + Nicotinamide adenine dinucleotide  (cytosol)

78. 3-keto-L-gulonate kinase, EC 2.7.1.53
   3-Dehydro-L-gulonate + ATP C10H12N5O13P3 -> ADP C10H12N5O10P2 + H+ + 3-keto-L-gulonate-6-phosphate  (cytosol)

79. L-fucose isomerase, EC 5.3.1.3
   fuc-L <-> fcl-L  (cytosol)

80. L-fuculokinase, EC 2.7.1.51
   ATP C10H12N5O13P3 + fcl-L -> ADP C10H12N5O10P2 + H+ + L-Fuculose 1-phosphate  (cytosol)

81. Beta-fructofuranosidase, EC 3.2.1.26
   H2O + Sucrose 6-phosphate -> D-Glucose 6-phosphate + D-Fructose  (cytosol)

82. Fructose-1-phosphate kinase, EC 2.7.1.56
   ATP C10H12N5O13P3 + D-Fructose 1-phosphate -> ADP C10H12N5O10P2 + H+ + D-Fructose 1,6-bisphosphate  (cytosol)

83. Fructoselysine 3-epimerase
   Psicoselysine <-> Fructoselysine  (cytosol)

84. Glycerol 2-phosphate phosphatase (periplasmic), EC 3.1.3.19
   Glycerol 2-phosphate + H2O -> Phosphate + Glycerol  (periplasm)

85. D-galactose 1-phosphatase, EC 3.1.3.94
   Alpha-D-Galactose 1-phosphate + H2O -> Phosphate + D-Galactose  (periplasm)

86. L-galactonate oxidoreductase, EC 1.1.1.
   galctn-L + Nicotinamide adenine dinucleotide -> H+ + D-Tagaturonate + Nicotinamide adenine dinucleotide - reduced  (cytosol)

87. Tagaturonate reductase, EC 1.1.1.58
   D-Altronate + Nicotinamide adenine dinucleotide <-> H+ + D-Tagaturonate + Nicotinamide adenine dinucleotide - reduced  (cytosol)

88. Galactonate dehydratase, EC 4.2.1.140, 4.2.1.6
   galctn-D -> 2-Dehydro-3-deoxy-D-galactonate + H2O  (cytosol)

89. 2-dehydro-3-deoxygalactonokinase, EC 2.7.1.178, 2.7.1.58
   2-Dehydro-3-deoxy-D-galactonate + ATP C10H12N5O13P3 -> ADP C10H12N5O10P2 + H+ + 2-Dehydro-3-deoxy-D-galactonate 6-phosphate  (cytosol)

90. Aldose-1-epimerase, EC 5.1.3.3
   gal-bD -> D-Galactose  (periplasm)

91. A-galactosidase (melibiose), EC 3.2.1.22
   H2O + Melibiose C12H22O11 -> D-Galactose + glc-D  (cytosol)

92. Gamma glutamyl putrescine synthase, EC 6.3.1.11
   ATP C10H12N5O13P3 + glu-L + Putrescine -> ADP C10H12N5O10P2 + H+ + Gamma-glutamyl-putrescine + Phosphate  (cytosol)

93. Glucarate dehydratase, EC 4.2.1.40
   D-Glucarate -> H2O + 5-Dehydro-4-deoxy-D-glucarate  (cytosol)

94. 5-dehydro-4-deoxyglucarate aldolase, EC 4.1.2.20
   5-Dehydro-4-deoxy-D-glucarate -> Pyruvate + 2-Hydroxy-3-oxopropanoate  (cytosol)

95. Hydroxypyruvate isomerase, EC 5.3.1.22
   Hydroxypyruvate <-> 2-Hydroxy-3-oxopropanoate  (cytosol)

96. Tartronate semialdehyde reductase, EC 1.1.1, 1.1.1.60
   2-Hydroxy-3-oxopropanoate + H+ + Nicotinamide adenine dinucleotide - reduced <-> Nicotinamide adenine dinucleotide + (R)-Glycerate  (cytosol)

97. Galactitol-1-phosphate dehydrogenase, EC 1.1.1.251, 1.1.1.
   Galactitol 1-phosphate + Nicotinamide adenine dinucleotide <-> H+ + tag6p-D + Nicotinamide adenine dinucleotide - reduced  (cytosol)

98. Phosphofructokinase, EC 2.7.1.11, 2.7.1.144, 2.7.1.56
   ATP C10H12N5O13P3 + tag6p-D -> tagdp-D + ADP C10H12N5O10P2 + H+  (cytosol)

99. Glucuronate isomerase (D-glucuronate), EC 5.3.1.12
   D-Glucuronate <-> D-Fructuronate  (cytosol)

100. Mannonate oxidoreductase, EC 1.1.1.57
   D-Mannonate + Nicotinamide adenine dinucleotide <-> H+ + D-Fructuronate + Nicotinamide adenine dinucleotide - reduced  (cytosol)

101. Glucuronate 1-phosphate phosphatase (periplasm)
   D-Glucuronate 1-phosphate + H2O -> D-Glucuronate + Phosphate  (periplasm)

102. Hexokinase (D-mannose:ATP), EC 2.7.1.1, 2.7.1.7
   ATP C10H12N5O13P3 + D-Mannose -> ADP C10H12N5O10P2 + H+ + D-Mannose 6-phosphate  (cytosol)

103. Phosphomannomutase, EC 5.4.2.8
   D-Mannose 1-phosphate <-> D-Mannose 6-phosphate  (cytosol)

104. Hydroxypyruvate reductase (NADH), EC 1.1.1.26, 1.1.1.29, 1.1.1.81
   H+ + Hydroxypyruvate + Nicotinamide adenine dinucleotide - reduced -> Nicotinamide adenine dinucleotide + (R)-Glycerate  (cytosol)

105. B-galactosidase, EC 3.2.1.108, 3.2.1.23
   H2O + Lactose C12H22O11 -> D-Galactose + glc-D  (cytosol)

106. B-galactosidase, EC 3.2.1.108, 3.2.1.23
   H2O + Lactose C12H22O11 -> glc-D + D-Galactose  (periplasm)

107. Lyxose isomerase, EC 5.3.1.-
   lyx-L -> xylu-L  (cytosol)

108. L-xylulokinase, EC 2.7.1.53
   ATP C10H12N5O13P3 + xylu-L -> ADP C10H12N5O10P2 + H+ + xu5p-L  (cytosol)

109. Malate decarboxylating oxidoreductase (decarboxylating), EC 1.1.1.83
   mal-D + Nicotinamide adenine dinucleotide -> Pyruvate + CO2 + Nicotinamide adenine dinucleotide - reduced  (cytosol)

110. 2-O-alpha-mannosyl-6-phosphate-D-glycerate hydrolase, EC 3.2.1.170
   H2O + 2(alpha-D-Mannosyl-6-phosphate)-D-glycerate -> D-Mannose 6-phosphate + (R)-Glycerate  (cytosol)

111. 2-methylcitrate dehydratase, EC 4.2.1.79
   2-Methylcitrate -> H2O + Cis-2-Methylaconitate  (cytosol)

112. 2-Oxobutanoate formate lyase, EC 2.3.1, 2.3.1.54
   2-Oxobutanoate + Coenzyme A -> Propanoyl-CoA + Formate  (cytosol)

113. Phosphoglycolate phosphatase, EC 3.1.3.18
   2-Phosphoglycolate + H2O -> Phosphate + Glycolate C2H3O3  (cytosol)

114. Glycolate oxidase
   Glycolate C2H3O3 + Menaquinone 8 -> Menaquinol 8 + Glyoxylate  (cytosol)

115. Glycolate oxidase
   2-Demethylmenaquinone 8 + Glycolate C2H3O3 -> 2-Demethylmenaquinol 8 + Glyoxylate  (cytosol)

116. Phytase (periplasm)
   6 H2O + Myo-Inositol hexakisphosphate -> 6 Phosphate + Myo-Inositol  (periplasm)

117. Phosphopentomutase 2 (deoxyribose), EC 5.4.2.7
   2-Deoxy-D-ribose 1-phosphate <-> 2-Deoxy-D-ribose 5-phosphate  (cytosol)

118. Deoxyribose-phosphate aldolase, EC 4.1.2.4
   2-Deoxy-D-ribose 5-phosphate -> Acetaldehyde + Glyceraldehyde 3-phosphate  (cytosol)

119. Aldehyde dehydrogenase (acetaldehyde, NAD), EC 1.2.1.3, 1.2.1.5
   Acetaldehyde + H2O + Nicotinamide adenine dinucleotide -> Acetate + 2 H+ + Nicotinamide adenine dinucleotide - reduced  (cytosol)

120. Aldehyde dehydrogenase (acetaldehyde, NADP), EC 1.2.1.-, 1.2.1.4, 1.2.1.5
   Acetaldehyde + H2O + Nicotinamide adenine dinucleotide phosphate -> Acetate + 2 H+ + Nicotinamide adenine dinucleotide phosphate - reduced  (cytosol)

121. Phenylpropanoate Dioxygenase, EC 1.14.12.19
   H+ + Nicotinamide adenine dinucleotide - reduced + O2 + Phenylpropanoate -> Cis-3-(3-carboxyethyl)-3,5-cyclohexadiene-1,2-diol + Nicotinamide adenine dinucleotide  (cytosol)

122. Ribose 1-phosphokinase
   ATP C10H12N5O13P3 + Alpha-D-Ribose 1-phosphate -> ADP C10H12N5O10P2 + H+ + D-Ribose 1,5-bisphosphate  (cytosol)

123. L-rhamnose isomerase, EC 5.3.1.14
   L-Rhamnose <-> L-Rhamnulose  (cytosol)

124. L(+)-tartrate dehydratase, EC 4.2.1.32
   tartr-L -> H2O + Oxaloacetate  (cytosol)

125. Taurine dioxygenase, EC 1.14.11.17
   2-Oxoglutarate + O2 + Taurine C2H7NO3S -> Sulfite + CO2 + Succinate + H+ + Aminoacetaldehyde  (cytosol)

126. Trehalose-6-phosphate hydrolase, EC 3.2.1.122, 3.2.1.93
   H2O + Alpha,alpha'-Trehalose 6-phosphate -> D-Glucose 6-phosphate + glc-D  (cytosol)

127. Alpha,alpha-trehalase, EC 3.2.1.28
   H2O + Trehalose -> 2 glc-D  (cytosol)

128. UDP-N-acetyl-D-galactosamine pyrophosphohydrolase (periplasm), EC 3.6.1.45
   H2O + UDP-N-acetyl-D-galactosamine -> UMP C9H11N2O9P + N-Acetyl-D-galactosamine 1-phosphate + 2 H+  (periplasm)

129. UDPglucose 4-epimerase, EC 5.1.3.2
   UDPglucose <-> UDPgalactose  (cytosol)

130. Uridine hydrolase, EC 3.2.2.3
   H2O + Uridine -> rib-D + Uracil  (cytosol)

131. Xylulokinase, EC 2.7.1.17
   ATP C10H12N5O13P3 + xylu-D -> ADP C10H12N5O10P2 + H+ + xu5p-D  (cytosol)